# Cardiolipin Biosynthesis CL(20:4(5Z,8Z,11Z,14Z)/18:0/22:5(7Z,10Z,13Z,16Z,19Z)/18:0) (SMP0029629, PW030506)

Organism: Homo sapiens
Category: Metabolic

## Reactions
1. NADH + Dihydroxyacetone phosphate + Hydrogen Ion => NAD + Glycerol 3-phosphate; enzyme: Glycerol-3-phosphate dehydrogenase [NAD(+)], cytoplasmic (GPD1)
2. Arachidonyl-CoA + Glycerol 3-phosphate => Coenzyme A + LPA(20:4(5Z,8Z,11Z,14Z)/0:0); enzyme: Glycerol-3-phosphate acyltransferase 1, mitochondrial (GPAM)
3. Stearoyl-CoA + LPA(20:4(5Z,8Z,11Z,14Z)/0:0) => Coenzyme A + PA(20:4(5Z,8Z,11Z,14Z)/18:0); enzyme: 1-acyl-sn-glycerol-3-phosphate acyltransferase epsilon (AGPAT5)
4. Cytidine triphosphate + PA(20:4(5Z,8Z,11Z,14Z)/18:0) => CDP-DG(20:4(5Z,8Z,11Z,14Z)/18:0) + Pyrophosphate; enzyme: Phosphatidate cytidylyltransferase 2 (CDS2); EC 2.7.7.41
5. CDP-DG(20:4(5Z,8Z,11Z,14Z)/18:0) + Glycerol 3-phosphate => Cytidine monophosphate + PGP(20:4(5Z,8Z,11Z,14Z)/18:0); enzyme: CDP-diacylglycerol--glycerol-3-phosphate 3-phosphatidyltransferase, mitochondrial (PGS1); EC 2.7.8.5
6. Water + PGP(20:4(5Z,8Z,11Z,14Z)/18:0) => PG(20:4(5Z,8Z,11Z,14Z)/18:0) + Phosphate; enzyme: Phosphatidylglycerophosphatase and protein-tyrosine phosphatase 1 (PTPMT1)
7. CDP-DG(22:5(7Z,10Z,13Z,16Z,19Z)/18:0) + PG(20:4(5Z,8Z,11Z,14Z)/18:0) => Cytidine monophosphate + CL(20:4(5Z,8Z,11Z,14Z)/18:0/22:5(7Z,10Z,13Z,16Z,19Z)/18:0); enzyme: Cardiolipin synthase (CRLS1)

## Linked pathways
Glycolysis via Dihydroxyacetone phosphate

## Proteins
Phosphatidate cytidylyltransferase 2 (CDS2, O95674); Cardiolipin synthase (CRLS1, Q9UJA2); CDP-diacylglycerol--glycerol-3-phosphate 3-phosphatidyltransferase, mitochondrial (PGS1, Q32NB8); Glycerol-3-phosphate acyltransferase 1, mitochondrial (GPAM, Q9HCL2); Glycerol-3-phosphate dehydrogenase [NAD(+)], cytoplasmic (GPD1, P21695); Phosphatidylglycerophosphatase and protein-tyrosine phosphatase 1 (PTPMT1, Q8WUK0); 1-acyl-sn-glycerol-3-phosphate acyltransferase epsilon (AGPAT5, Q9NUQ2)

## Metabolites
Arachidonyl-CoA; CDP-DG(20:4(5Z,8Z,11Z,14Z)/18:0); CDP-DG(22:5(7Z,10Z,13Z,16Z,19Z)/18:0); CL(20:4(5Z,8Z,11Z,14Z)/18:0/22:5(7Z,10Z,13Z,16Z,19Z)/18:0); Coenzyme A; Cytidine monophosphate; Cytidine triphosphate; Dihydroxyacetone phosphate; Glycerol 3-phosphate; Hydrogen Ion; LPA(20:4(5Z,8Z,11Z,14Z)/0:0); NAD; NADH; PA(20:4(5Z,8Z,11Z,14Z)/18:0); PG(20:4(5Z,8Z,11Z,14Z)/18:0); PGP(20:4(5Z,8Z,11Z,14Z)/18:0); Phosphate; Pyrophosphate; Stearoyl-CoA; Water

## Description
Cardiolipin (CL) is an important component of the inner mitochondrial membrane where it constitutes about 20% of the total lipid composition. It is essential for the optimal function of numerous enzymes that are involved in mitochondrial energy metabolism. (Wikipedia) Cardiolipin biosynthesis occurs mainly in the mitochondria, but there also exists an alternative synthesis route for CDP-diacylglycerol that takes place in the endoplasmic reticulum. This second route may supplement this pathway. All membrane-localized enzymes are coloured dark green in the image. First, dihydroxyacetone phosphate (or glycerone phosphate) from glycolysis is used by the cytosolic enzyme glycerol-3-phosphate dehydrogenase [NAD(+)] to synthesize sn-glycerol 3-phosphate. Second, the mitochondrial outer membrane enzyme glycerol-3-phosphate acyltransferase esterifies an acyl-group to the sn-1 position of sn-glycerol 3-phosphate to form 1-acyl-sn-glycerol 3-phosphate (lysophosphatidic acid or LPA). Third, the enzyme 1-acyl-sn-glycerol-3-phosphate acyltransferase converts LPA into phosphatidic acid (PA or 1,2-diacyl-sn-glycerol 3-phosphate) by esterifying an acyl-group to the sn-2 position of the glycerol backbone. PA is then transferred to the inner mitochondrial membrane to continue cardiolipin synthesis. Fourth, magnesium-dependent phosphatidate cytidylyltransferase catalyzes the conversion of PA into CDP-diacylglycerol. Fifth, CDP-diacylglycerol--glycerol-3-phosphate 3-phosphatidyltransferase synthesizes phosphatidylglycerophosphate (PGP). Sixth, phosphatidylglycerophosphatase and protein-tyrosine phosphatase dephosphorylates PGP to form phosphatidylglycerol (PG). Last, cardiolipin synthase catalyzes the synthesis of cardiolipin by transferring a phosphatidyl group from a second CDP-diacylglycerol to PG. It requires a divalent metal cation cofactor.

## References
PMID 16678169, PMID 21173190, PMID 22409430, PMID 18238778, PMID 16460752, PMID 24549054, PMID 7772607, PMID 14702039, PMID 17974005